SRR9275304.asm1 (Gibbons-Lab/2021_microbiome_course_data): Reactions with no subsystem
Organism: an organism or community that the file does not name
46 reactions and 29 genes.

reaction | equation | compartment | EC | gene rule | PMID
Aryl alcohol dehydrogenase | NADH + Phenylacetaldehyde ⇌ NAD+ + Phenylethyl alcohol | cytosol | - | k141_53_51 | -
Phosphomethylpyrimidine synthase | 5-amino-1-(5-phospho-D-ribosyl)imidazole + S-Adenosyl-L-methionine → 4-Amino-2-methyl-5-phosphomethylpyrimidine + Carbon monoxide + 5'-Deoxyadenosine + Formate + H+ + L-Methionine | cytosol | - | k141_37_217 | -
4-amino-5-hydroxymethyl-2-methylpyrimidine 5-phosphotransferase (ATP) | 4-Amino-2-methyl-5-phosphomethylpyrimidine + ATP → 2-Methyl-4-amino-5-hydroxymethylpyrimidine diphosphate + ADP + H+ | cytosol | - | - | -
Biomass reaction | 0.000223 10-Formyltetrahydrofolate + 0.513689 L-Alanine + 0.000223 S-Adenosyl-L-methionine + 0.295792 L-Arginine + 0.241055 L-Asparagine + 0.241055 L-Aspartate + 54.1248 ATP + 0.005205 Calcium + 0.005205 Chloride + 0.000576 CoA + 0.0001 Co2+ + 0.133508 CTP + 0.000709 Copper + 0.09158 L-Cysteine + 0.026166 DATP + 0.027017 DCTP + 0.027017 DGTP + 0.026166 DTTP + 0.000223 FAD + 0.006715 Fe2+ + 0.007808 Iron (Fe3+) + 0.26316 L-Glutamine + 0.26316 L-Glutamate + 0.612638 Glycine + 0.215096 GTP + 48.6015 H2O + 0.094738 L-Histidine + 0.290529 L-Isoleucine + 0.195193 Potassium + 0.450531 L-Leucine + 0.343161 L-Lysine + 0.153686 L-Methionine + 0.008675 Magnesium + 0.000223 5,10-Methylenetetrahydrofolate + 0.000691 Manganese + 0.0001 Menaquinol 8 + 0.001831 NAD+ + 0.000447 NADP+ + 0.185265 L-Phenylalanine + 0.221055 L-Proline + 0.000223 Pyridoxal 5'-phosphate + 0.000223 Riboflavin C17H20N4O6 + 0.215792 L-Serine + 0.004338 Sulfate + 0.000223 5,6,7,8-Tetrahydrofolate + 0.000223 Thiamine diphosphate + 0.253687 L-Threonine + 0.056843 L-Tryptophan + 0.137896 L-Tyrosine + 0.1 Undecaprenyl-diphospho-N-acetylmuramoyl-(N-acetylglucosamine)-L-ala-D-glu-meso-2,6-diaminopimeloyl-D-ala-D-ala + 0.144104 UTP + 0.423162 L-Valine + 0.000341 Zinc → 53.95 ADP + 53.95 H+ + 53.9457 Phosphate + 0.773903 Diphosphate | cytosol | - | - | -
Phosphoribosylaminoimidazole carboxylase | 5-amino-1-(5-phospho-D-ribosyl)imidazole + ATP + CO2 + H2O → 5-Carboxyamino-1-(5-phospho-D-ribosyl)imidazole + ADP + 2 H+ + Phosphate | cytosol | - | k141_38_26 | -
Phosphoribosylaminoimidazole carboxymutase | 5-Carboxyamino-1-(5-phospho-D-ribosyl)imidazole → 5-amino-1-(5-phospho-D-ribosyl)imidazole-4-carboxylate | cytosol | - | k141_38_25 | -
Anthranilate synthase (NH3) | Chorismate + Ammonia → Anthranilate + H2O + Pyruvate | cytosol | - | k141_11_20 and k141_29_7 | -
Pyruvate acetaldehydetransferase (decarboxylating) | 2 H+ + Pyruvate + Thiamine diphosphate → 2-(alpha-Hydroxyethyl)thiamine diphosphate + CO2 | cytosol | - | k141_69_11 and k141_69_12 | -
2-aceto-2-hydroxybutanoate synthase | 2-(alpha-Hydroxyethyl)thiamine diphosphate + 2-Oxobutanoate → (S)-2-Aceto-2-hydroxybutanoate + H+ + Thiamine diphosphate | cytosol | - | k141_69_11 and k141_69_12 | -
PDC | 2-(alpha-Hydroxyethyl)thiamine diphosphate ⇌ Acetaldehyde + Thiamine diphosphate | cytosol | - | - | -
Acetolactate synthase | 2-(alpha-Hydroxyethyl)thiamine diphosphate + Pyruvate → (S)-2-Acetolactate + H+ + Thiamine diphosphate | cytosol | - | k141_69_11 and k141_69_12 | -
L-asparaginase | L-Asparagine + H2O → L-Aspartate + H+ + Ammonia | cytosol | - | k141_38_13 | -
L-aspartate oxidase (deaminating; oxaloacetate) | L-Aspartate + H2O + O2 → Hydrogen peroxide + H+ + Ammonia + Oxaloacetate | cytosol | - | k141_61_127 | -
Creatinine amidohydrolase | Creatinine + H2O → Creatine cytosol | cytosol | 3.5.2.10 | k141_37_117 | -
CTP synthase (NH3) | ATP + Ammonia + UTP → ADP + CTP + H+ + Phosphate | cytosol | - | k141_39_66 | -
Cysteine lyase (nadph) | L-Cysteine + H+ + NADPH → L-Alanine + Hydrogen sulfide + NADP+ | cytosol | - | k141_39_71 | -
FGFT | N2-Formyl-N1-(5-phospho-D-ribosyl)glycinamide + 2 H+ + 5,6,7,8-Tetrahydrofolate → N1-(5-Phospho-D-ribosyl)glycinamide + H2O + 5,10-Methenyltetrahydrofolate | cytosol | - | k141_38_51 | -
Flavodoxin reductase (NADPH) | Flavodoxin (oxidized) - obsolete + H+ + NADPH → Flavodoxin (reduced) - obsolete + NADP+ | cytosol | 1.19.1.1 | - | -
Aldose 1 epimerase | D-Galactose ⇌ Alpha D galactose | cytosol | - | - | -
Galactokinase | Alpha D galactose + ATP → ADP + Alpha-D-Galactose 1-phosphate + H+ | cytosol | - | k141_66_6 | -
Glutamine synthetase | ATP + L-Glutamate + Ammonia → ADP + L-Glutamine + Phosphate | cytosol | - | k141_38_81 | -
Glutamyl tRNA synthetase | ATP + L-Glutamate + TRNA (Glu) → AMP + L-Glutamyl-tRNA(Glu) + Diphosphate | cytosol | - | k141_45_2 | -
Glycine oxidase | Glycine + H2O + O2 → Glyoxylate + Hydrogen peroxide + H+ + Ammonia | cytosol | - | k141_38_102 | -
Glutaredoxin reductase | Glutaredoxin (oxidized) + 2 Reduced glutathione → Glutaredoxin (reduced) + Oxidized glutathione | cytosol | 1.8.4.2 | - | -
Carboxylic acid dissociation | H+ + Bicarbonate ⇌ Carbonic acid | cytosol | - | none (spontaneous) | -
Histidinol dehydrogenase | L-Histidinol + NAD+ → 2 H+ + L-Histidinal + NADH | cytosol | - | k141_17_42 | -
Histidinal dehydrogenase | H2O + L-Histidinal + NAD+ → H+ + L-Histidine + NADH | cytosol | - | k141_17_42 | -
Hydroxymethylbilane synthase | H2O + 4 Porphobilinogen → 4 H+ + Hydroxymethylbilane + 4 Ammonia | cytosol | - | - | -
2C-methyl-D-erythritol 2,4 cyclodiphosphate dehydratase (FRDX) | 2-C-methyl-D-erythritol 2,4-cyclodiphosphate + 2 Reduced ferredoxin + H+ → 2 Oxidized ferredoxin + 1-hydroxy-2-methyl-2-(E)-butenyl 4-diphosphate + H2O | cytosol | - | k141_37_200 | -
NADH peroxidase | Hydrogen peroxide + H+ + NADH → 2 H2O + NAD+ | cytosol | 1.11.1.1 | k141_1_7 or k141_25_20 or (k141_1_6 and k141_1_7) | -
NADH oxidase | H+ + NADH + O2 → Hydrogen peroxide + NAD+ | cytosol | 1.6.3.1, 1.6.3.3 | k141_25_20 | -
Prenyl transferase | Farnesyl diphosphate + 4 Isopentenyl diphosphate → All-trans-Heptaprenyl diphosphate + 4 Diphosphate | cytosol | - | k141_61_76 | -
L-threonine deaminase | L-Threonine → 2-Oxobutanoate + H+ + Ammonia | cytosol | - | k141_4_2 | -
Tryptophan synthase | C'-(3-Indolyl)-glycerol 3-phosphate → Glyceraldehyde 3-phosphate + Indole | cytosol | - | k141_63_14 and k141_63_15 | -
Tryptophan synthase | Indole + L-Serine ⇌ H2O + L-Tryptophan | cytosol | - | k141_63_14 and k141_63_15 | -
Aromatic amino acid aminotransferase phenylalanine | Indolepyruvate + L-Phenylalanine ⇌ Phenylpyruvate + L-Tryptophan | cytosol | - | k141_1_20 | -
Aromatic amino acid aminotransferase phenylalanine | 4-Methyl-2-oxopentanoate + L-Phenylalanine ⇌ L-Leucine + Phenylpyruvate | cytosol | - | k141_1_20 | -
Aromatic amino acid aminotransferase tryptophan | 4-Methyl-2-oxopentanoate + L-Tryptophan ⇌ Indolepyruvate + L-Leucine | cytosol | - | k141_1_20 | -
Aromatic amino acid aminotransferase tryptophan | (S)-3-Methyl-2-oxopentanoate + L-Tryptophan ⇌ L-Isoleucine + Indolepyruvate | cytosol | - | k141_1_20 | -
Aromatic amino acid aminotransferase phenylalanine | (S)-3-Methyl-2-oxopentanoate + L-Phenylalanine ⇌ L-Isoleucine + Phenylpyruvate | cytosol | - | k141_1_20 | -
Aromatic amino acid aminotransferase tyrosine | (S)-3-Methyl-2-oxopentanoate + L-Tyrosine ⇌ 3-(4-Hydroxyphenyl)pyruvate + L-Isoleucine | cytosol | - | k141_1_20 | -
Aromatic amino acid aminotransferase tyrosine | 4-Methyl-2-oxopentanoate + L-Tyrosine ⇌ 3-(4-Hydroxyphenyl)pyruvate + L-Leucine | cytosol | - | k141_1_20 | -
Aromatic amino acid aminotransferase tyrosine | Phenylpyruvate + L-Tyrosine ⇌ 3-(4-Hydroxyphenyl)pyruvate + L-Phenylalanine | cytosol | - | k141_1_20 | -
Aromatic amino acid aminotransferase tyrosine | Indolepyruvate + L-Tyrosine ⇌ 3-(4-Hydroxyphenyl)pyruvate + L-Tryptophan | cytosol | - | k141_1_20 | -
L-phenylalanine oxidoreductase (decarboxylating) | O2 + L-Phenylalanine → CO2 + H2O + 2 Phenylacetamide | cytosol | - | - | -
Amidase | H2O + 2 Phenylacetamide → H+ + Ammonia + Phenylacetic acid | cytosol | - | k141_31_62 | -